Degradation of flavonoids - Bifidobacterium catenulatum subsp. puerorum PV20-2
KEGG pathway bka00946
Organism: Bifidobacterium catenulatum subsp. puerorum PV20-2 (Prokaryotes > Bacteria > Actinomycetota > Bifidobacterium)
Derived from the reference map by orthology, which does not show that the pathway is active here.
Only part of this genome's gene assignments is listed here.
Class: Metabolism > Biosynthesis of other secondary metabolites

## Reactions
* Daidzin => Daidzein. Daidzin + H2O <=> Daidzein + beta-D-Glucose (R13051, EC 3.2.1.21). Catalysed by beta-glucosidase: AH68_07910, AH68_10310.
* Genistin => Genistein. Genistin + H2O <=> Genistein + beta-D-Glucose (R13052, EC 3.2.1.21). Catalysed by beta-glucosidase: AH68_07910, AH68_10310.
* Isoquercitrin => Quercetin. Isoquercitrin + H2O <=> Quercetin + beta-D-Glucose (R13065, EC 3.2.1.21). Catalysed by beta-glucosidase: AH68_07910, AH68_10310.
* Naringenin 7-O-beta-D-glucoside => Naringenin. Naringenin 7-O-beta-D-glucoside + H2O <=> Naringenin + beta-D-Glucose (R13081, EC 3.2.1.21). Catalysed by beta-glucosidase: AH68_07910, AH68_10310.
